One subsystem of 2702.173 (emmamglass/Gardnerella_Pangenome), a genome-scale metabolic model of Gardnerella vaginalis: 20 reactions and 26 genes.
The model file names no subsystems; reactions are grouped by the subsystem or pathway that their identifiers have in BiGG, VMH, KEGG or MetaCyc, so a group may be only a fragment of its pathway.
Gene identifiers with a prefix, such as gva:HMPREF0424_0584, appear to be sequence matches in KEGG and can belong to other species.

- NAD + (2R)-3-Sulfolactate <-> NADH + 3-Sulfopyruvate + H+ in the cytosol. (R)-2-hydroxyacid:NAD+ oxidoreductase (EC 1.1.1.272, 1.1.1.337), encoded by gva:HMPREF0424_0584.
- L-Cysteate + 2-Oxoglutarate <-> L-Glutamate + 3-Sulfopyruvate in the cytosol. L-Cysteate:2-oxoglutarate aminotransferase (EC 2.6.1.1), encoded by gva:HMPREF0424_1220.
- 3-Sulfinoalanine + 2-Oxoglutarate <-> 3-Sulfinopyruvate + L-Glutamate in the cytosol. 3-Sulfino-L-Alanine:2-Oxoglutarate Aminotransferase (EC 2.6.1.1), encoded by gva:HMPREF0424_1220.
- L-Glutamate + Mercaptopyruvate <-> 2-Oxoglutarate + L-Cysteine in the cytosol. CGT (EC 2.6.1.1, 2.6.1.3), encoded by gva:HMPREF0424_1220.
- L-Serine <-> Dehydroalanine + H2O in the cytosol. L-Serine hydro-lyase (deaminating) (EC 4.3.1.17), encoded by gva:HMPREF0424_0569.
- 3-Mercaptolactate + NAD <-> Mercaptopyruvate + NADH + H+ in the cytosol. 3-Mercaptolactate:NAD+ oxidoreductase (EC 1.1.1.27), encoded by gva:HMPREF0424_0663.
- Succinyl-CoA + L-Homoserine -> O-Succinyl-L-homoserine + CoA in the cytosol. Homoserine O-Succinyltransferase (EC 2.3.1.46), encoded by gva:HMPREF0424_0141.
- Acetyl-CoA + L-Homoserine -> CoA + O-Acetyl-L-homoserine in the cytosol. Acetyl-CoA:L-homoserine O-acetyltransferase (EC 2.3.1.31), encoded by gva:HMPREF0424_0141.
- O-Acetyl-L-homoserine + H2S -> Homocysteine + Acetate in the cytosol. O-Acetyl-L-Homoserine:Hydrogen Sulfide S-(3-Amino-3-Carboxypropyl)Transferase (EC 2.5.1.49, 4.2.99.10), encoded by gva:HMPREF0424_0640.
- Homocysteine + 5-Methyltetrahydrofolate <-> L-Methionine + Tetrahydrofolate in the cytosol. 5-Methyltetrahydrofolate:L-homocysteine S-methyltransferase (EC 2.1.1.13), encoded by daa:AKL17_2636.
- H2O + ATP + L-Methionine -> Phosphate + PPi + S-Adenosyl-L-methionine + H+ in the cytosol. Methionine Adenosyltransferase (EC 2.5.1.6), encoded by gva:HMPREF0424_0913 or geq:CG018_04705.
- S-Adenosyl-L-methionine + DNA cytosine <-> S-Adenosyl-homocysteine + DNA 5-methylcytosine + H+ in the cytosol. DNA (cytosine-5-)-methyltransferase (EC 2.1.1.37), encoded by esg:EsVE80_06930 or gva:HMPREF0424_0535 or rch:RUM_11950 or scg:SCI_1243 or rto:RTO_14860 or esg:EsVE80_06960 or mani:DP067_03585 or ank:AnaeK_3948 or ere:EUBREC_0628.
- H2O + S-Adenosyl-homocysteine <-> S-Ribosylhomocysteine + Adenine in the cytosol. S-Adenosyl-L-homocysteine homocysteinylribohydrolase (EC 3.2.2.9), encoded by gva:HMPREF0424_0220.
- H2O + 5-Methylthioadenosine <-> 5-Methylthio-D-ribose + Adenine in the cytosol. 5'-methylthioadenosine nucleosidase (EC 3.2.2.16, 3.2.2.9), encoded by gva:HMPREF0424_0220.
- S-Ribosylhomocysteine -> N-(3-Oxododecanoyl)homoserine lactone + Homocysteine in the cytosol. S-(5-deoxy-D-ribos-5-yl)-L-homocysteine homocysteine-lyase[(4S)-4,5-dihydroxypentan-2,3-dione-forming] (EC 4.4.1.21), encoded by gva:HMPREF0424_1054.
- Homocysteine + 5-Methyltetrahydropteroyltri-L-glutamate -> L-Methionine + Tetrahydropteroyltri-L-glutamate in the cytosol. 5-Methyltetrahydropteroyltriglutamate---Homocysteine S-Methyltransferase (EC 2.1.1.14), encoded by gva:HMPREF0424_0934.
- Acetyl-CoA + L-Serine <-> CoA + O-Acetyl-L-serine in the cytosol. Serine Acetyltransferase (EC 2.3.1.30), encoded by gvg:HMPREF0421_21032 or mpl:Mpal_1220.
- H2S + O-Acetyl-L-serine -> Acetate + L-Cysteine in the cytosol. Cysteine Synthase (EC 2.5.1.47, 2.5.1.65), encoded by pfla:Pflav_073950 or gva:HMPREF0424_0549.
- S-Adenosylmethioninamine + Putrescine <-> 5-Methylthioadenosine + Spermidine + H+ in the cytosol. Putrescine Aminopropyltransferase (EC 2.5.1.16), encoded by dat:HRM2_06250.
- Spermine + H+ + 5-Methylthioadenosine <-> Spermidine + S-Adenosylmethioninamine in the cytosol. S-Adenosylmethioninamine:Spermidine 3-Aminopropyltransferase (EC 2.5.1.16, 2.5.1.22), encoded by dat:HRM2_06250.

Subsystem: Cysteine and methionine metabolism